28118.6 (emmamglass/PATHGENN): Taurine and hypotaurine metabolism
Organism: Odoribacter splanchnicus
4 reactions and 3 genes.
The model file names no subsystems; reactions are grouped by the subsystem or pathway that their identifiers have in BiGG, VMH, KEGG or MetaCyc, so a group may be only a fragment of its pathway.
Identifiers like osp:Odosp_1307 are KEGG genes, often of other species, which seem to stand in for this genome's matching genes.

1. 3-Sulfino-L-alanine carboxy-lyase, EC 4.1.1.15, 4.1.1.29
   H+ + 3-Sulfinoalanine => Hypotaurine + CO2  (cytosol)
   Genes: osp:Odosp_1307

2. 3-Sulfo-L-Alanine Carboxy-Lyase (Taurine-Forming), EC 4.1.1.-, 4.1.1.15, 4.1.1.29
   H+ + L-Cysteate => Taurine + CO2  (cytosol)
   Genes: osp:Odosp_1307

3. Acetate Kinase (Ec:2.7.2.1), EC 2.7.2.15
   Acetate + ATP <=> Acetylphosphate + ADP  (cytosol)
   Genes: osp:Odosp_0668

4. Acetyl-Coa:Phosphate Acetyltransferase, EC 2.3.1.8
   Phosphate + Acetyl-CoA <=> CoA + Acetylphosphate  (cytosol)
   Genes: osp:Odosp_0669

Genes: osp:Odosp_1307, osp:Odosp_0668, osp:Odosp_0669